Cardiolipin Biosynthesis CL(a-13:0/14:0/i-19:0/i-24:0) (SMP0230859)

Organism: Homo sapiens
Category: Metabolite Pathway / Metabolic

Summary:
Cardiolipin (CL) is an important component of the inner mitochondrial membrane where it constitutes about 20% of the total lipid composition. It is essential for the optimal function of numerous enzymes that are involved in mitochondrial energy metabolism (Wikipedia). Cardiolipin biosynthesis occurs mainly in the mitochondria, but there also exists an alternative synthesis route for CDP-diacylglycerol that takes place in the endoplasmic reticulum. This second route may supplement this pathway. All membrane-localized enzymes are coloured dark green in the image. First, dihydroxyacetone phosphate (or glycerone phosphate) from glycolysis is used by the cytosolic enzyme glycerol-3-phosphate dehydrogenase [NAD(+)] to synthesize sn-glycerol 3-phosphate. Second, the mitochondrial outer membrane enzyme glycerol-3-phosphate acyltransferase esterifies an acyl-group to the sn-1 position of sn-glycerol 3-phosphate to form 1-acyl-sn-glycerol 3-phosphate (lysophosphatidic acid or LPA). Third, the enzyme 1-acyl-sn-glycerol-3-phosphate acyltransferase converts LPA into phosphatidic acid (PA or 1,2-diacyl-sn-glycerol 3-phosphate) by esterifying an acyl-group to the sn-2 position of the glycerol backbone. PA is then transferred to the inner mitochondrial membrane to continue cardiolipin synthesis. Fourth, magnesium-dependent phosphatidate cytidylyltransferase catalyzes the conversion of PA into CDP-diacylglycerol. Fifth, CDP-diacylglycerol--glycerol-3-phosphate 3-phosphatidyltransferase synthesizes phosphatidylglycerophosphate (PGP). Sixth, phosphatidylglycerophosphatase and protein-tyrosine phosphatase dephosphorylates PGP to form phosphatidylglycerol (PG). Last, cardiolipin synthase catalyzes the synthesis of cardiolipin by transferring a phosphatidyl group from a second CDP-diacylglycerol to PG. It requires a divalent metal cation cofactor.

Reactions among these elements:
1. Dihydroxyacetone phosphate + NADH => Glycerol 3-phosphate + NAD; enzyme: Glycerol-3-phosphate dehydrogenase [NAD(+)], cytoplasmic (GPD1)
2. Anteisotridecanoyl-CoA + Glycerol 3-phosphate => Coenzyme A + LysoPA(a-13:0/0:0); enzyme: Glycerol-3-phosphate acyltransferase (GPAM)

Proteins:
Glycerol-3-phosphate dehydrogenase [NAD(+)], cytoplasmic (GPD1, P21695); 1-Acyl-sn-glycerol-3-phosphate acyltransferase epsilon (AGPAT5, Q9NUQ2); Phosphatidate cytidylyltransferase 2 (CDS2, O95674); CDP-diacylglycerol--glycerol-3-phosphate 3-phosphatidyltransferase, mitochondrial (PGS1, Q32NB8); Phosphatidylglycerophosphatase and protein-tyrosine phosphatase 1 (PTPMT1, Q8WUK0); Cardiolipin synthase (CRLS1, Q9UJA2); Glycerol-3-phosphate acyltransferase

Genes in the diagram:
GPAM

Metabolites:
Anteisotridecanoyl-CoA; CDP-DG(i-19:0/i-24:0); Coenzyme A; Cytidine monophosphate; Cytidine triphosphate; Dihydroxyacetone phosphate; Glycerol 3-phosphate; Hydrogen Ion; LysoPA(a-13:0/0:0); NAD; NADH; PG(16:0/16:0); Phosphate; Pyrophosphate; Tetradecanoyl-CoA ; Water

References:
PMID 16678169, PMID 21173190, PMID 22409430, PMID 16460752, PMID 24549054, PMID 7772607, PMID 14702039, PMID 17974005